Sulfur metabolism in [Clostridium] asparagiforme DSM 15981
Subsystem of 518636.100 (emmamglass/ProbioticsAndWomensHealth), a genome-scale metabolic model of [Clostridium] asparagiforme DSM 15981. It holds 6 reactions and 18 genes.
The model file names no subsystems; reactions are grouped by the subsystem or pathway that their identifiers have in BiGG, VMH, KEGG or MetaCyc, so a group may be only a fragment of its pathway.
The model names genes by KEGG entries, such as mez:Mtc_1053. These are probably homologs, not this organism's own genes.

1. Phosphoadenylyl-Sulfate Reductase (Thioredoxin) (rxn33736_c), EC 1.8.4.8
   3-phosphoadenylylsulfate + trdrd <-> Adenosine 3-5-bisphosphate + trdox + H+ + Sulfite  (cytosol)
   Genes: mez:Mtc_1053 or mjh:JH146_0515 or mzi:HWN40_00670

2. thiosulfate:cyanide sulfurtranserase (rxn01416_c), EC 2.8.1.1
   HCN + H2S2O3 <-> Thiocyanate + H+ + Sulfite  (cytosol)
   Genes: rho:RHOM_02925

3. alkanesulfonate, reduced-FMN:oxygen oxidoreductase (rxn07204_c), EC 1.14.14.5
   Alkanesulfonate + O2 + FMNH2 <-> H2O + FMN + Sulfite + RCHO  (cytosol)
   Genes: pam:PANA_1376 or bck:BCO26_2286 or ncn:BZZ01_01175 or lwi:UE46_14345

4. dimethyl sulfide:menaquinone oxidoreductase (rxn16343_c), EC 1.8.5.3
   Methyl sulfide + H2O + mql7 <-> DMSO + Menaquinol  (cytosol)
   Genes: alig:NCTC10568_02040 or vpk:M636_14610 or mta:Moth_1386 or csr:Cspa_c23400 or aeq:AEQU_2165 or cro:ROD_34921

5. 3'-Phospho-5'-Adenylyl Sulfate 3'-Phosphohydrolase (rxn33222_c), EC 3.1.3.7
   H2O + 3-phosphoadenylylsulfate -> Phosphate + APS  (cytosol)
   Genes: lacy:A4V08_06840 or cow:Calow_0870 or dti:Desti_3727

6. L-Homocysteine Hydrogen-Sulfide-Lyase (Deaminating; 2-Oxobutanoate-Forming) (rxn00949_c), EC 4.4.1.2
   H2O + Homocysteine -> NH3 + H+ + 2-Oxobutyrate + H2S  (cytosol)
   Genes: fva:FV113G1_02250